A KEGG organism pathway
Organism: Streptomyces profundus (Prokaryotes > Bacteria > Actinomycetota > Streptomyces) (part 4 of 8)
Genes are placed on KEGG's reference pathway by orthology. The organism may not use every step.

Reaction sequence 59 (genes listed for only part of it):
Step 10: Pimeloyl-[acyl-carrier protein] methyl ester <=> Pimeloyl-[acyl-carrier protein]. Reaction R09725. No gene is listed for this step.

Reaction sequence 60 (genes listed for only part of it):
Step 1: Phenylacetic acid <=> Phenylacetyl-CoA. Reaction R02539. No gene is listed for this step.
Step 2: Phenylacetyl-CoA <=> 2-(1,2-Epoxy-1,2-dihydrophenyl)acetyl-CoA. Phenylacetyl-CoA + Oxygen + NADPH + H+ <=> 2-(1,2-Epoxy-1,2-dihydrophenyl)acetyl-CoA + H2O + NADP+ (R09838, EC 1.14.13.149). Catalysed by ring-1,2-phenylacetyl-CoA epoxidase subunit PaaA: paaA (K4G22_31405); ring-1,2-phenylacetyl-CoA epoxidase subunit PaaB: paaB (K4G22_31400); ring-1,2-phenylacetyl-CoA epoxidase subunit PaaC: paaC (K4G22_31395); ring-1,2-phenylacetyl-CoA epoxidase subunit PaaD: paaJ (K4G22_31390); ring-1,2-phenylacetyl-CoA epoxidase subunit PaaE: paaK (K4G22_31385).
Step 3: 2-(1,2-Epoxy-1,2-dihydrophenyl)acetyl-CoA <=> 2-Oxepin-2(3H)-ylideneacetyl-CoA (R09837, EC 5.3.3.18). Catalysed by 2-(1,2-epoxy-1,2-dihydrophenyl)acetyl-CoA isomerase: K4G22_09085.
Step 4: 2-Oxepin-2(3H)-ylideneacetyl-CoA <=> 3-Oxo-5,6-dehydrosuberyl-CoA semialdehyde. Reaction R09836. No gene is listed for this step.
Step 5: 3-Oxo-5,6-dehydrosuberyl-CoA semialdehyde <=> 3-Oxo-5,6-dehydrosuberyl-CoA. Reaction R09820. No gene is listed for this step.
Step 6: 3-Oxo-5,6-dehydrosuberyl-CoA <=> 5-Carboxy-2-pentenoyl-CoA. 3-Oxo-5,6-dehydrosuberyl-CoA + CoA <=> 5-Carboxy-2-pentenoyl-CoA + Acetyl-CoA (R09839, EC 2.3.1.223). Catalysed by 2-(1,2-epoxy-1,2-dihydrophenyl)acetyl-CoA isomerase: K4G22_09085.
Step 7: 5-Carboxy-2-pentenoyl-CoA <=> (3S)-3-Hydroxyadipyl-CoA. 5-Carboxy-2-pentenoyl-CoA + H2O <=> (3S)-3-Hydroxyadipyl-CoA (R06942, EC 4.2.1.17). Catalysed by enoyl-CoA hydratase: K4G22_06855, K4G22_30200; 3-hydroxyacyl-CoA dehydrogenase / enoyl-CoA hydratase / 3-hydroxybutyryl-CoA epimerase: K4G22_06840.
Step 8: (3S)-3-Hydroxyadipyl-CoA <=> 3-Oxoadipyl-CoA. (3S)-3-Hydroxyadipyl-CoA + NAD+ <=> 3-Oxoadipyl-CoA + NADH + H+ (R06941, EC 1.1.1.157, 1.1.1.35). Catalysed by 3-hydroxybutyryl-CoA dehydrogenase: K4G22_01160, K4G22_01945, K4G22_02510, K4G22_07140; 3-hydroxyacyl-CoA dehydrogenase / enoyl-CoA hydratase / 3-hydroxybutyryl-CoA epimerase: K4G22_06840.
Step 9: 3-Oxoadipyl-CoA <=> Succinyl-CoA. Succinyl-CoA + Acetyl-CoA <=> CoA + 3-Oxoadipyl-CoA (R00829, EC 2.3.1.16). Catalysed by acetyl-CoA acyltransferase: K4G22_25055.

Reaction sequence 61 (genes listed for only part of it):
Step 1: Sulfur-carrier protein <=> Adenylyl-[sulfur-carrier protein]. Reaction R07459. No gene is listed for this step.
Step 2: Adenylyl-[sulfur-carrier protein] <=> Thiocarboxy-[sulfur-carrier protein]. Reaction R07461. No gene is listed for this step.
Step 3: New starting compound: Glycine <=> Iminoglycine. Glycine + Oxygen <=> Iminoglycine + Hydrogen peroxide (R07463, EC 1.4.3.19). Catalysed by glycine oxidase: thiO (K4G22_05325), thiO (K4G22_29765).
Step 4: 1-Deoxy-D-xylulose 5-phosphate + Iminoglycine + Thiocarboxy-[sulfur-carrier protein] <=> 2-[(2R,5Z)-2-Carboxy-4-methylthiazol-5(2H)-ylidene]ethyl phosphate. 1-Deoxy-D-xylulose 5-phosphate + Iminoglycine + Thiocarboxy-[sulfur-carrier protein] <=> 2-[(2R,5Z)-2-Carboxy-4-methylthiazol-5(2H)-ylidene]ethyl phosphate + Sulfur-carrier protein + 2 H2O (R10247, EC 2.8.1.10). Catalysed by thiazole synthase: K4G22_05335.
Step 5: 2-[(2R,5Z)-2-Carboxy-4-methylthiazol-5(2H)-ylidene]ethyl phosphate <=> 2-(2-Carboxy-4-methylthiazol-5-yl)ethyl phosphate. Reaction R09977. No gene is listed for this step.
Step 6: New starting compound: Aminoimidazole ribotide <=> 4-Amino-2-methyl-5-(phosphooxymethyl)pyrimidine. Aminoimidazole ribotide + S-Adenosyl-L-methionine <=> 4-Amino-2-methyl-5-(phosphooxymethyl)pyrimidine + 5'-Deoxyadenosine + L-Methionine + Formate + CO (R03472, EC 4.1.99.17). Catalysed by phosphomethylpyrimidine synthase: thiC (K4G22_15115).
Step 7: 4-Amino-2-methyl-5-(phosphooxymethyl)pyrimidine <=> 4-Amino-5-hydroxymethyl-2-methylpyrimidine diphosphate. ATP + 4-Amino-2-methyl-5-(phosphooxymethyl)pyrimidine <=> ADP + 4-Amino-5-hydroxymethyl-2-methylpyrimidine diphosphate (R04509, EC 2.7.4.7). Catalysed by hydroxymethylpyrimidine/phosphomethylpyrimidine kinase: thiD (K4G22_23840).
Step 8: 4-Amino-5-hydroxymethyl-2-methylpyrimidine diphosphate + 2-(2-Carboxy-4-methylthiazol-5-yl)ethyl phosphate <=> Thiamin monophosphate. 4-Amino-5-hydroxymethyl-2-methylpyrimidine diphosphate + 2-(2-Carboxy-4-methylthiazol-5-yl)ethyl phosphate <=> Thiamin monophosphate + Diphosphate + CO2 (R10712, EC 2.5.1.3). Catalysed by thiamine-phosphate pyrophosphorylase: thiE (K4G22_05290).
Step 9: Thiamin monophosphate <=> Thiamin diphosphate. ATP + Thiamin monophosphate <=> ADP + Thiamin diphosphate (R00617, EC 2.7.4.16). Catalysed by thiamine-monophosphate kinase: K4G22_23835.

Reaction sequence 62 (genes listed for only part of it):
Step 1: Oxaloacetate + Propanoyl-CoA <=> 2-Methylcitrate. Reaction R00931. No gene is listed for this step.
Step 2: 2-Methylcitrate <=> 2-Methyl-trans-aconitate. Reaction R11263. No gene is listed for this step.
Step 3: 2-Methyl-trans-aconitate <=> (Z)-But-2-ene-1,2,3-tricarboxylate. Reaction R11264. No gene is listed for this step.
Step 4: (Z)-But-2-ene-1,2,3-tricarboxylate <=> (2S,3R)-3-Hydroxybutane-1,2,3-tricarboxylate. (2S,3R)-3-Hydroxybutane-1,2,3-tricarboxylate <=> (Z)-But-2-ene-1,2,3-tricarboxylate + H2O (R04425, EC 4.2.1.99). Catalysed by aconitate hydratase A / 2-methylisocitrate dehydratase: acnA.
Step 5: (2S,3R)-3-Hydroxybutane-1,2,3-tricarboxylate <=> Succinate. (2S,3R)-3-Hydroxybutane-1,2,3-tricarboxylate <=> Pyruvate + Succinate (R00409, EC 4.1.3.30). Catalysed by isocitrate/methylisocitrate lyase: aceA.
Step 6: Succinate <=> Fumarate. Reaction R02164 (K4G22_04995, K4G22_09265, sdhA, K4G22_05000, K4G22_09270, K4G22_10190, K4G22_04990, sdhC, K4G22_10180), as in step 8 of reaction sequence 2.
Step 7: Fumarate <=> (S)-Malate. Reaction R01082 (K4G22_09395), as in step 9 of reaction sequence 2.
Step 8: (S)-Malate <=> Oxaloacetate. Reaction R00342 (K4G22_10255), as in step 10 of reaction sequence 2.

Reaction sequence 63 (genes listed for only part of it):
Step 1: L-Tyrosine <=> 3-(4-Hydroxyphenyl)pyruvate. L-Tyrosine + 2-Oxoglutarate <=> 3-(4-Hydroxyphenyl)pyruvate + L-Glutamate (R00734, EC 2.6.1.1, 2.6.1.9). Catalysed by aspartate aminotransferase: K4G22_10915, K4G22_29260, K4G22_30560; histidinol-phosphate aminotransferase: K4G22_05045, hisC.
Step 2: 3-(4-Hydroxyphenyl)pyruvate <=> Homogentisate. 3-(4-Hydroxyphenyl)pyruvate + Oxygen <=> Homogentisate + CO2 (R02521, EC 1.13.11.27). Catalysed by 4-hydroxyphenylpyruvate dioxygenase: hppD (K4G22_19270).
Step 3: Homogentisate <=> 4-Maleylacetoacetate. Homogentisate + Oxygen <=> 4-Maleylacetoacetate (R02519, EC 1.13.11.5). Catalysed by homogentisate 1,2-dioxygenase: hmgA (K4G22_03470).
Step 4: 4-Maleylacetoacetate <=> 4-Fumarylacetoacetate. Reaction R03181. No gene is listed for this step.
Step 5: 4-Fumarylacetoacetate <=> Acetoacetate + Fumarate. Acetoacetate + Fumarate <=> 4-Fumarylacetoacetate + H2O (R01364, EC 3.7.1.2). Catalysed by fumarylacetoacetase: fahA (K4G22_11535).

Reaction sequence 64 (genes listed for only part of it):
Step 1: Xanthine <=> Urate. Reaction R02103 or R02107. No gene is listed for this step.
Step 2: Urate <=> 5-Hydroxyisourate. Urate + Oxygen + H2O <=> 5-Hydroxyisourate + Hydrogen peroxide (R02106, EC 1.7.3.3). Catalysed by urate oxidase: pucL (K4G22_25385).
Step 3: 5-Hydroxyisourate <=> 5-Hydroxy-2-oxo-4-ureido-2,5-dihydro-1H-imidazole-5-carboxylate. Reaction R06601. No gene is listed for this step.
Step 4: 5-Hydroxy-2-oxo-4-ureido-2,5-dihydro-1H-imidazole-5-carboxylate <=> (S)-Allantoin. 5-Hydroxy-2-oxo-4-ureido-2,5-dihydro-1H-imidazole-5-carboxylate <=> (S)-Allantoin + CO2 (R06604, EC 4.1.1.97). Catalysed by 2-oxo-4-hydroxy-4-carboxy-5-ureidoimidazoline decarboxylase: uraD (K4G22_25380).
Step 5: (S)-Allantoin <=> Allantoate. (S)-Allantoin + H2O <=> Allantoate (R02425, EC 3.5.2.5). Catalysed by allantoinase: allB (K4G22_25425).
Step 6: Allantoate <=> Urea. Allantoate + H2O <=> (S)-Ureidoglycolate + Urea (R02422, EC 3.5.3.4). Catalysed by allantoicase: alc (K4G22_25430).

Reaction sequence 65 (genes listed for only part of it):
Step 1: D-Glucose 1-phosphate <=> ADP-glucose. Reaction R00948. No gene is listed for this step.
Step 2: ADP-glucose <=> Amylose. Reaction R02421. No gene is listed for this step.
Step 3: Amylose <=> Starch (R02110, EC 2.4.1.18). Catalysed by 1,4-alpha-glucan branching enzyme: glgB (K4G22_06930).
Step 4: Starch <=> Maltodextrin. Starch + n H2O <=> (n+1) Maltodextrin (R11261, EC 3.2.1.68). Catalysed by isoamylase: glgX (K4G22_06845).
Step 5: Maltodextrin <=> 1-alpha-D-[(1->4)-alpha-D-Glucosyl](n-1)-alpha-D-glucopyranoside (R01824, EC 5.4.99.15). Catalysed by (1->4)-alpha-D-glucan 1-alpha-D-glucosylmutase: treY (K4G22_25165).
Step 6: 1-alpha-D-[(1->4)-alpha-D-Glucosyl](n-1)-alpha-D-glucopyranoside <=> alpha,alpha-Trehalose. 1-alpha-D-[(1->4)-alpha-D-Glucosyl](n-1)-alpha-D-glucopyranoside + H2O <=> alpha,alpha-Trehalose + Maltodextrin (R11256, EC 3.2.1.141). Catalysed by maltooligosyltrehalose trehalohydrolase: treZ (K4G22_25135).

Reaction sequence 66 (genes listed for only part of it):
Step 1: Acetyl-CoA <=> Malonyl-CoA. ATP + Acetyl-CoA + HCO3- <=> ADP + Orthophosphate + Malonyl-CoA (R00742, EC 6.4.1.2). Catalysed by acetyl-CoA/propionyl-CoA/long-chain acyl-CoA carboxylase, biotin carboxylase, biotin carboxyl carrier protein: K4G22_09915.
Step 2: Malonyl-CoA <=> Malonyl-[acyl-carrier protein]. Malonyl-CoA + Acyl-carrier protein <=> CoA + Malonyl-[acyl-carrier protein] (R01626, EC 2.3.1.39). Catalysed by [acyl-carrier-protein] S-malonyltransferase: K4G22_22770, K4G22_29740, K4G22_30480.
Step 3: From the substrate of step 1: Acetyl-CoA <=> Acetyl-[acyl-carrier protein]. Reaction R01624. No gene is listed for this step.
Step 4: Acetyl-[acyl-carrier protein] + Malonyl-[acyl-carrier protein] <=> Acetoacetyl-[acp]. Acetyl-[acyl-carrier protein] + Malonyl-[acyl-carrier protein] <=> Acetoacetyl-[acp] + CO2 + Acyl-carrier protein (R04355, EC 2.3.1.179). Catalysed by 3-oxoacyl-[acyl-carrier-protein] synthase II: K4G22_13495, K4G22_13505, K4G22_13530, K4G22_20425, K4G22_22755.
* Alternative to steps 3-4: Acetyl-CoA + Malonyl-[acyl-carrier protein] <=> Acetoacetyl-[acp]. Acetyl-CoA + Malonyl-[acyl-carrier protein] <=> Acetoacetyl-[acp] + CoA + CO2 (R10707, EC 2.3.1.180). Catalysed by 3-oxoacyl-[acyl-carrier-protein] synthase III: K4G22_01025, K4G22_01060, K4G22_22745, K4G22_22765, K4G22_26955.

Reaction sequence 67 (genes listed for only part of it):
Step 1: dTDP-4-oxo-6-deoxy-D-glucose <=> dTDP-3,4-dioxo-2,6-dideoxy-D-glucose. dTDP-4-oxo-6-deoxy-D-glucose <=> dTDP-3,4-dioxo-2,6-dideoxy-D-glucose + H2O (R05518, EC 4.2.1.159). Catalysed by dTDP-4-dehydro-6-deoxy-alpha-D-glucopyranose 2,3-dehydratase: K4G22_02695, K4G22_25745.
Step 2: dTDP-3,4-dioxo-2,6-dideoxy-D-glucose <=> dTDP-4-oxo-2,6-dideoxy-D-allose. Reaction R11051. No gene is listed for this step.
Step 3: dTDP-4-oxo-2,6-dideoxy-D-allose <=> dTDP-3-methyl-4-oxo-2,6-dideoxy-D-glucose. S-Adenosyl-L-methionine + dTDP-4-oxo-2,6-dideoxy-D-allose <=> S-Adenosyl-L-homocysteine + dTDP-3-methyl-4-oxo-2,6-dideoxy-D-glucose (R08933, EC 2.1.1.-). Catalysed by NDP-4-keto-2,6-dideoxyhexose 3-C-methyltransferase: K4G22_25830.
Step 4: dTDP-3-methyl-4-oxo-2,6-dideoxy-D-glucose <=> dTDP-3-methyl-4-oxo-2,6-dideoxy-L-allose (R08934, EC 5.1.3.-). Catalysed by 5-epimerase: K4G22_02660, K4G22_25840.
Step 5: dTDP-3-methyl-4-oxo-2,6-dideoxy-L-allose <=> dTDP-L-mycarose. dTDP-3-methyl-4-oxo-2,6-dideoxy-L-allose + NADPH + H+ <=> dTDP-L-mycarose + NADP+ (R06436, EC 1.1.1.-). Catalysed by dTDP-4-keto-6-deoxy-L-hexose 4-reductase: K4G22_02645.

Reaction sequence 68 (genes listed for only part of it):
Step 1: GTP <=> (8S)-3',8-Cyclo-7,8-dihydroguanosine 5'-triphosphate. GTP + S-Adenosyl-L-methionine + Reduced acceptor <=> (8S)-3',8-Cyclo-7,8-dihydroguanosine 5'-triphosphate + 5'-Deoxyadenosine + L-Methionine + Acceptor (R09394, EC 4.1.99.22). Catalysed by GTP 3',8-cyclase: K4G22_02355, K4G22_02365, moaA (K4G22_04040), K4G22_11485.
Step 2: (8S)-3',8-Cyclo-7,8-dihydroguanosine 5'-triphosphate <=> Precursor Z. (8S)-3',8-Cyclo-7,8-dihydroguanosine 5'-triphosphate + H2O <=> Precursor Z + Diphosphate (R11372, EC 4.6.1.17). Catalysed by cyclic pyranopterin monophosphate synthase: moaC (K4G22_17745).
Step 3: Precursor Z <=> Molybdopterin. Precursor Z + 2 Thiocarboxy-[sulfur-carrier protein] <=> Molybdopterin + 2 Sulfur-carrier protein (R09395, EC 2.8.1.12). Catalysed by molybdopterin synthase catalytic subunit: K4G22_08830.
Step 4: Molybdopterin <=> Adenylated molybdopterin. Reaction R09726. No gene is listed for this step.
Step 5: Adenylated molybdopterin <=> Molybdoenzyme molybdenum cofactor. Adenylated molybdopterin + Molybdate <=> Molybdoenzyme molybdenum cofactor + AMP + H2O (R09735, EC 2.10.1.1). Catalysed by molybdopterin molybdotransferase: K4G22_15970, K4G22_17750.

Reaction sequence 69 (genes listed for only part of it):
Step 1: Betaine <=> N,N-Dimethylglycine. Reaction R13016. No gene is listed for this step.
Step 2: N,N-Dimethylglycine <=> Sarcosine. N,N-Dimethylglycine + Tetrahydrofolate + Oxygen <=> Sarcosine + 5,10-Methylenetetrahydrofolate + Hydrogen peroxide (R01564, EC 1.5.3.10). Catalysed by dimethylglycine oxidase: K4G22_08390.
Step 3: Sarcosine <=> Glycine. Sarcosine + H2O + Oxygen <=> Glycine + Formaldehyde + Hydrogen peroxide (R00610, EC 1.5.3.1). Catalysed by sarcosine oxidase: solA (K4G22_16250).
Step 4: Glycine <=> L-Serine. 5,10-Methylenetetrahydrofolate + Glycine + H2O <=> Tetrahydrofolate + L-Serine (R00945, EC 2.1.2.1). Catalysed by glycine hydroxymethyltransferase: K4G22_28405.
Step 5: L-Serine <=> Pyruvate. L-Serine <=> Pyruvate + Ammonia (R00220, EC 4.3.1.17, 4.3.1.19). Catalysed by L-serine dehydratase: K4G22_23475; threonine dehydratase: K4G22_06000, K4G22_06945, ilvA (K4G22_09650).

Reaction sequence 70 (genes listed for only part of it):
Step 1: AMP <=> IMP. Reaction R00181. No gene is listed for this step.
Step 2: IMP <=> Inosine. IMP + H2O <=> Inosine + Orthophosphate (R01126, EC 3.1.3.5). Catalysed by 5'-nucleotidase: K4G22_11865; 5'-nucleotidase: K4G22_19380.
Step 3: From the substrate of step 1: AMP <=> Adenosine. AMP + H2O <=> Adenosine + Orthophosphate (R00183, EC 3.1.3.5). Catalysed by 5'-nucleotidase: K4G22_11865; 5'-nucleotidase: K4G22_19380.
Step 4: Adenosine <=> Inosine. Adenosine + H2O <=> Inosine + Ammonia (R01560, EC 3.5.4.4). Catalysed by adenosine deaminase: K4G22_10030, K4G22_10920; purine-nucleoside/S-methyl-5'-thioadenosine phosphorylase / adenosine deaminase: pgeF (K4G22_05175).
Step 5: Inosine <=> Hypoxanthine. Inosine + Orthophosphate <=> Hypoxanthine + alpha-D-Ribose 1-phosphate (R01863, EC 2.4.2.1). Catalysed by purine-nucleoside phosphorylase: K4G22_09940; purine-nucleoside/S-methyl-5'-thioadenosine phosphorylase / adenosine deaminase: pgeF.
Step 6: Hypoxanthine <=> Xanthine. Reaction R01768 or R01769. No gene is listed for this step.
Step 7: Xanthine <=> Urate. Reaction R02103 or R02107. No gene is listed for this step.

Reaction sequence 71 (genes listed for only part of it):
Step 1: L-Lysine <=> Cadaverine. Reaction R00462. No gene is listed for this step.
Step 2: Cadaverine <=> N-Hydroxycadaverine. Cadaverine + FADH2 + Oxygen <=> N-Hydroxycadaverine + FAD + H2O (R13598, EC 1.14.13.-). Catalysed by putrescine/cadaverine/1,3-diaminopropane N-hydroxylase: K4G22_03625, K4G22_04760.
Step 3: N-Hydroxycadaverine <=> N1-Hydroxy-N1-succinylcadaverine. N-Hydroxycadaverine + Succinyl-CoA <=> N1-Hydroxy-N1-succinylcadaverine + CoA (R13599, EC 2.3.1.-). Catalysed by hydroxycadaverine acyltransferase: K4G22_03885.
Step 4: N1-Hydroxy-N1-succinylcadaverine <=> Desferrioxamine G1. 3 N1-Hydroxy-N1-succinylcadaverine + ATP <=> Desferrioxamine G1 + Diphosphate + AMP + H2O (R13601, EC 6.3.2.-). Catalysed by desferrioxamine E synthetase: K4G22_03890.
Step 5: Desferrioxamine G1 <=> Desferrioxamine E. Desferrioxamine G1 + ATP <=> Desferrioxamine E + Diphosphate + AMP (R13602, EC 2.3.1.-). Catalysed by desferrioxamine E synthetase: K4G22_03890.
Step 6: From the product of step 2: N-Hydroxycadaverine <=> N-Hydroxy-N-acetylcadaverine. N-Hydroxycadaverine + Acetyl-CoA <=> N-Hydroxy-N-acetylcadaverine + CoA (R13600). Catalysed by hydroxycadaverine acyltransferase: K4G22_03885.
Step 7: N-Hydroxy-N-acetylcadaverine + N1-Hydroxy-N1-succinylcadaverine <=> Deferoxamine. Reaction R13603. No gene is listed for this step.

Reaction sequence 72 (genes listed for only part of it):
Step 1: L-Glutamate + L-Cysteine <=> gamma-L-Glutamyl-L-cysteine. ATP + L-Glutamate + L-Cysteine <=> ADP + Orthophosphate + gamma-L-Glutamyl-L-cysteine (R00894, EC 6.3.2.2). Catalysed by glutamate---cysteine ligase: egtA (K4G22_17820).
Step 2: New starting compound: L-Histidine <=> Hercynine. L-Histidine + 3 S-Adenosyl-L-methionine + H+ <=> Hercynine + 3 S-Adenosyl-L-homocysteine (R01169, EC 2.1.1.44). Catalysed by L-histidine Nalpha-methyltransferase: egtD (K4G22_17835).
Step 3: gamma-L-Glutamyl-L-cysteine + Hercynine <=> gamma-L-Glutamyl-S-(hercyn-2-yl)-L-cysteine S-oxide. Hercynine + gamma-L-Glutamyl-L-cysteine + Oxygen <=> gamma-L-Glutamyl-S-(hercyn-2-yl)-L-cysteine S-oxide + H2O (R11013, EC 1.14.99.50). Catalysed by gamma-glutamyl hercynylcysteine S-oxide synthase: egtB (K4G22_17825).
Step 4: gamma-L-Glutamyl-S-(hercyn-2-yl)-L-cysteine S-oxide <=> S-(Hercyn-2-yl)-L-cysteine S-oxide. gamma-L-Glutamyl-S-(hercyn-2-yl)-L-cysteine S-oxide + H2O <=> S-(Hercyn-2-yl)-L-cysteine S-oxide + L-Glutamate (R11021, EC 3.5.1.118). Catalysed by gamma-glutamyl hercynylcysteine S-oxide hydrolase: egtC (K4G22_17830).
Step 5: S-(Hercyn-2-yl)-L-cysteine S-oxide <=> Ergothioneine. Reaction R11023. No gene is listed for this step.

Reaction sequence 73:
Step 1: Chorismate <=> Prephenate (R01715, EC 5.4.99.5). Catalysed by chorismate mutase: K4G22_04790; chorismate mutase: K4G22_10465, aroQ (K4G22_16255).
Step 2: Prephenate <=> Phenylpyruvate. Prephenate <=> Phenylpyruvate + H2O + CO2 (R01373, EC 4.2.1.51). Catalysed by prephenate dehydratase: pheA (K4G22_14415).
Step 3: Phenylpyruvate <=> L-Phenylalanine. L-Phenylalanine + 2-Oxoglutarate <=> Phenylpyruvate + L-Glutamate (R00694, EC 2.6.1.1, 2.6.1.9). Catalysed by aspartate aminotransferase: K4G22_10915, K4G22_29260, K4G22_30560; histidinol-phosphate aminotransferase: K4G22_05045, hisC.

Reaction sequence 74 (genes listed for only part of it):
Step 1: L-Glutamate <=> 4-Aminobutanoate. Reaction R00261. No gene is listed for this step.
Step 2: 4-Aminobutanoate <=> Succinate semialdehyde. 4-Aminobutanoate + 2-Oxoglutarate <=> Succinate semialdehyde + L-Glutamate (R01648, EC 2.6.1.19). Catalysed by 4-aminobutyrate aminotransferase / (S)-3-amino-2-methylpropionate transaminase / 5-aminovalerate transaminase: gabT (K4G22_24130).
Step 3: Succinate semialdehyde <=> Succinate. Succinate semialdehyde + NAD+ + H2O <=> Succinate + NADH + H+ (R00713, EC 1.2.1.16). Catalysed by succinate-semialdehyde dehydrogenase / glutarate-semialdehyde dehydrogenase: K4G22_10475. Alternatively: Succinate semialdehyde + NADP+ + H2O <=> Succinate + NADPH + H+ (R00714, EC 1.2.1.16, 1.2.1.79). Catalysed by succinate-semialdehyde dehydrogenase / glutarate-semialdehyde dehydrogenase: K4G22_10475.

Reaction sequence 75 (genes listed for only part of it):
Step 1: D-Glucuronate <=> D-Fructuronate. Reaction R01482. No gene is listed for this step.
Step 2: D-Fructuronate <=> D-Mannonate. Reaction R02454. No gene is listed for this step.
Step 3: D-Mannonate <=> 2-Dehydro-3-deoxy-D-gluconate. D-Mannonate <=> 2-Dehydro-3-deoxy-D-gluconate + H2O (R05606, EC 4.2.1.8). Catalysed by mannonate dehydratase: K4G22_18500.
Step 4: 2-Dehydro-3-deoxy-D-gluconate <=> 2-Dehydro-3-deoxy-6-phospho-D-gluconate. ATP + 2-Dehydro-3-deoxy-D-gluconate <=> ADP + 2-Dehydro-3-deoxy-6-phospho-D-gluconate (R01541, EC 2.7.1.45). Catalysed by 2-dehydro-3-deoxygluconokinase: K4G22_07735, K4G22_29080, K4G22_30240.
Step 5: 2-Dehydro-3-deoxy-6-phospho-D-gluconate <=> Pyruvate + D-Glyceraldehyde 3-phosphate. 2-Dehydro-3-deoxy-6-phospho-D-gluconate <=> D-Glyceraldehyde 3-phosphate + Pyruvate (R05605, EC 4.1.2.14). Catalysed by 2-dehydro-3-deoxyphosphogluconate aldolase / (4S)-4-hydroxy-2-oxoglutarate aldolase: K4G22_07740, K4G22_18115, eda (K4G22_30235).

Reaction sequence 76 (genes listed for only part of it):
Step 1: Tetrahydrofolate <=> 5,10-Methylenetetrahydrofolate. Reaction R00945 (K4G22_28405), as in step 4 of reaction sequence 69.
Step 2: 5,10-Methylenetetrahydrofolate <=> 5,10-Methenyltetrahydrofolate. 5,10-Methylenetetrahydrofolate + NADP+ <=> 5,10-Methenyltetrahydrofolate + NADPH (R01220, EC 1.5.1.5). Catalysed by methylenetetrahydrofolate dehydrogenase (NADP+) / methenyltetrahydrofolate cyclohydrolase: K4G22_10270, K4G22_10930.
Step 3: 5,10-Methenyltetrahydrofolate <=> 10-Formyltetrahydrofolate. 5,10-Methenyltetrahydrofolate + H2O <=> 10-Formyltetrahydrofolate + H+ (R01655, EC 3.5.4.9). Catalysed by methylenetetrahydrofolate dehydrogenase (NADP+) / methenyltetrahydrofolate cyclohydrolase: K4G22_10270, K4G22_10930.
Step 4: 10-Formyltetrahydrofolate <=> Tetrahydrofolate. Reaction R00943. No gene is listed for this step.

Reaction sequence 77 (genes listed for only part of it):
Step 1: L-Histidine <=> Urocanate. L-Histidine <=> Urocanate + Ammonia (R01168, EC 4.3.1.3). Catalysed by histidine ammonia-lyase: hutH (K4G22_09795).
Step 2: Urocanate <=> 4-Imidazolone-5-propanoate. 4-Imidazolone-5-propanoate <=> Urocanate + H2O (R02914, EC 4.2.1.49). Catalysed by urocanate hydratase: K4G22_18690.
Step 3: 4-Imidazolone-5-propanoate <=> N-Formimino-L-glutamate. 4-Imidazolone-5-propanoate + H2O <=> N-Formimino-L-glutamate (R02288, EC 3.5.2.7). Catalysed by imidazolonepropionase: hutI (K4G22_18705).
Step 4: N-Formimino-L-glutamate <=> N-Formyl-L-glutamate. Reaction R02286. No gene is listed for this step.
Step 5: N-Formyl-L-glutamate <=> L-Glutamate. Reaction R00525. No gene is listed for this step.

Reaction sequence 78 (genes listed for only part of it):
Step 1: Pyruvate <=> (R)-2-Methylmalate. Reaction R07399. No gene is listed for this step.
Step 2: (R)-2-Methylmalate <=> 2-Methylmaleate. (R)-2-Methylmalate <=> 2-Methylmaleate + H2O (R03896, EC 4.2.1.35). Catalysed by 3-isopropylmalate/(R)-2-methylmalate dehydratase large subunit: leuC; 3-isopropylmalate/(R)-2-methylmalate dehydratase small subunit: leuD.
Step 3: 2-Methylmaleate <=> D-erythro-3-Methylmalate. 2-Methylmaleate + H2O <=> D-erythro-3-Methylmalate (R03898, EC 4.2.1.35). Catalysed by 3-isopropylmalate/(R)-2-methylmalate dehydratase large subunit: leuC; 3-isopropylmalate/(R)-2-methylmalate dehydratase small subunit: leuD.
Step 4: D-erythro-3-Methylmalate <=> 2-Oxobutanoate. 2-Oxobutanoate + CO2 + NADH + H+ <=> D-erythro-3-Methylmalate + NAD+ (R00994, EC 1.1.1.85). Catalysed by 3-isopropylmalate dehydrogenase: K4G22_23670.

Reaction sequence 79 (genes listed for only part of it):
Step 1: Nicotinate <=> 6-Hydroxynicotinate. Reaction R09473. No gene is listed for this step.
Step 2: 6-Hydroxynicotinate <=> 2,5-Dihydroxypyridine. Reaction R08764. No gene is listed for this step.
Step 3: 2,5-Dihydroxypyridine <=> N-Formylmaleamic acid. 2,5-Dihydroxypyridine + Oxygen <=> N-Formylmaleamic acid (R09125, EC 1.13.11.9). Catalysed by 2,5-dihydroxypyridine 5,6-dioxygenase: K4G22_30140.
Step 4: N-Formylmaleamic acid <=> Maleamate. N-Formylmaleamic acid + H2O <=> Maleamate + Formate (R09126, EC 3.5.1.106). Catalysed by N-formylmaleamate deformylase: K4G22_30125.
Step 5: Maleamate <=> Maleic acid. Reaction R03540. No gene is listed for this step.
Step 6: Maleic acid <=> Fumarate (R01087, EC 5.2.1.1). Catalysed by maleate isomerase: K4G22_19920, K4G22_30135.

Reaction sequence 80 (genes listed for only part of it):
Step 1: dTDP-4-oxo-6-deoxy-D-glucose <=> dTDP-3,4-dioxo-2,6-dideoxy-D-glucose. Reaction R05518 (K4G22_02695, K4G22_25745), as in step 1 of reaction sequence 67.
Step 2: dTDP-3,4-dioxo-2,6-dideoxy-D-glucose <=> dTDP-3-amino-2,3,6-trideoxy-4-keto-D-glucose. dTDP-3,4-dioxo-2,6-dideoxy-D-glucose + L-Glutamate <=> dTDP-3-amino-2,3,6-trideoxy-4-keto-D-glucose + 2-Oxoglutarate (R06631, EC 2.6.1.-). Catalysed by dTDP-3-amino-2,3,6-trideoxy-4-keto-D-glucose/dTDP-3-amino-3,4,6-trideoxy-alpha-D-glucose/dTDP-2,6-dideoxy-D-kanosamine transaminase: K4G22_02655, K4G22_25835.
Step 3: dTDP-3-amino-2,3,6-trideoxy-4-keto-D-glucose <=> dTDP-3-N,N-dimethylamino-2,3,6-trideoxy-4-keto-D-glucose. Reaction R11045. No gene is listed for this step.
Step 4: dTDP-3-N,N-dimethylamino-2,3,6-trideoxy-4-keto-D-glucose <=> dTDP-3-N,N-dimethylamino-4-oxo-2,3,6-trideoxy-L-allose (R11046, EC 5.1.3.-). Catalysed by 5-epimerase: K4G22_02660, K4G22_25840.
Step 5: dTDP-3-N,N-dimethylamino-4-oxo-2,3,6-trideoxy-L-allose <=> dTDP-L-megosamine. Reaction R11047. No gene is listed for this step.

Reaction sequence 81 (genes listed for only part of it):
Step 1: 5-(2-Hydroxyethyl)-4-methylthiazole <=> 4-Methyl-5-(2-phosphooxyethyl)thiazole. Reaction R04448. No gene is listed for this step.
Step 2: New starting compound: 4-Amino-5-hydroxymethyl-2-methylpyrimidine <=> 4-Amino-2-methyl-5-(phosphooxymethyl)pyrimidine. ATP + 4-Amino-5-hydroxymethyl-2-methylpyrimidine <=> ADP + 4-Amino-2-methyl-5-(phosphooxymethyl)pyrimidine (R03471, EC 2.7.1.49). Catalysed by hydroxymethylpyrimidine/phosphomethylpyrimidine kinase: thiD.
Step 3: 4-Amino-2-methyl-5-(phosphooxymethyl)pyrimidine <=> 4-Amino-5-hydroxymethyl-2-methylpyrimidine diphosphate. Reaction R04509 (thiD), as in step 7 of reaction sequence 61.
Step 4: 4-Amino-5-hydroxymethyl-2-methylpyrimidine diphosphate + 4-Methyl-5-(2-phosphooxyethyl)thiazole <=> Thiamin monophosphate. 4-Amino-5-hydroxymethyl-2-methylpyrimidine diphosphate + 4-Methyl-5-(2-phosphooxyethyl)thiazole <=> Diphosphate + Thiamin monophosphate (R03223, EC 2.5.1.3). Catalysed by thiamine-phosphate pyrophosphorylase: thiE.

Reaction sequence 82 (genes listed for only part of it):
Step 1: L-Arginine <=> Agmatine. Reaction R00566. No gene is listed for this step.
Step 2: Agmatine <=> Putrescine. Agmatine + H2O <=> Putrescine + Urea (R01157, EC 3.5.3.11). Catalysed by agmatinase: speB (K4G22_03280).
Step 3: New starting compound: S-Adenosyl-L-methionine <=> S-Adenosylmethioninamine. Reaction R00178. No gene is listed for this step.
Step 4: S-Adenosylmethioninamine + Putrescine <=> Spermidine. S-Adenosylmethioninamine + Putrescine <=> 5'-Methylthioadenosine + Spermidine (R01920, EC 2.5.1.16). Catalysed by spermidine synthase: K4G22_22225.

Reaction sequence 83:
Step 1: Nitrate <=> Nitrite. Nitrite + Acceptor + H2O <=> Nitrate + Reduced acceptor (R00798, EC 1.7.99.-). Catalysed by assimilatory nitrate reductase electron transfer subunit: K4G22_07905; assimilatory nitrate reductase catalytic subunit: K4G22_07865.
Step 2: Nitrite <=> Ammonia. Ammonia + 3 NAD+ + 2 H2O <=> Nitrite + 3 NADH + 3 H+ (R00787, EC 1.7.1.15). Catalysed by nitrite reductase (NADH) large subunit: nirB (K4G22_07910); nitrite reductase (NADH) small subunit: K4G22_07915.

Reaction sequence 84 (genes listed for only part of it):
Step 1: Toluene <=> Benzyl alcohol. Reaction R02550. No gene is listed for this step.
Step 2: Benzyl alcohol <=> Benzaldehyde. Benzyl alcohol + NAD+ <=> Benzaldehyde + NADH + H+ (R01763, EC 1.1.1.90). Catalysed by aryl-alcohol dehydrogenase: K4G22_14130.
Step 3: Benzaldehyde <=> Benzoate. Benzaldehyde + NAD+ + H2O <=> Benzoate + NADH + H+ (R01419, EC 1.2.1.28). Catalysed by benzaldehyde dehydrogenase (NAD): K4G22_02755.

Reaction sequence 85 (genes listed for only part of it):
Step 1: Catechol <=> cis,cis-Muconate. Reaction R00817. No gene is listed for this step.
Step 2: cis,cis-Muconate <=> (S)-5-Oxo-2,5-dihydrofuran-2-acetate (R06989, EC 5.5.1.1). Catalysed by muconate cycloisomerase: K4G22_26580.
Step 3: (S)-5-Oxo-2,5-dihydrofuran-2-acetate <=> 2-Oxo-2,3-dihydrofuran-5-acetate. Reaction R06990. No gene is listed for this step.
Step 4: 2-Oxo-2,3-dihydrofuran-5-acetate <=> 3-Oxoadipate. 2-Oxo-2,3-dihydrofuran-5-acetate + H2O <=> 3-Oxoadipate (R02991, EC 3.1.1.24). Catalysed by 3-oxoadipate enol-lactonase: K4G22_27665.

Reaction sequence 86 (genes listed for only part of it):
Step 1: dTDP-4-oxo-6-deoxy-D-glucose <=> dTDP-4-amino-4,6-dideoxy-D-glucose. Reaction R02773. No gene is listed for this step.
Step 2: dTDP-4-amino-4,6-dideoxy-D-glucose <=> dTDP-3-oxo-4,6-dideoxy-D-glucose. Reaction R08583. No gene is listed for this step.
Step 3: dTDP-3-oxo-4,6-dideoxy-D-glucose <=> dTDP-3-amino-3,4,6-trideoxy-D-glucose. dTDP-3-oxo-4,6-dideoxy-D-glucose + L-Glutamate <=> dTDP-3-amino-3,4,6-trideoxy-D-glucose + 2-Oxoglutarate (R06426, EC 2.6.1.106). Catalysed by dTDP-3-amino-2,3,6-trideoxy-4-keto-D-glucose/dTDP-3-amino-3,4,6-trideoxy-alpha-D-glucose/dTDP-2,6-dideoxy-D-kanosamine transaminase: K4G22_02655, K4G22_25835.
Step 4: dTDP-3-amino-3,4,6-trideoxy-D-glucose <=> dTDP-D-desosamine. dTDP-3-amino-3,4,6-trideoxy-D-glucose + 2 S-Adenosyl-L-methionine <=> dTDP-D-desosamine + 2 S-Adenosyl-L-homocysteine (R06427, EC 2.1.1.234). Catalysed by dTDP-3-amino-3,4,6-trideoxy-alpha-D-glucopyranose N,N-dimethyltransferase: K4G22_02650.

Reaction sequence 87 (genes listed for only part of it):
Step 1: D-Glucose 1-phosphate <=> dTDP-glucose. dTTP + D-Glucose 1-phosphate <=> Diphosphate + dTDP-glucose (R02328, EC 2.7.7.24). Catalysed by glucose-1-phosphate thymidylyltransferase: rfbA (K4G22_02690), K4G22_25755.
Step 2: dTDP-glucose <=> dTDP-4-oxo-6-deoxy-D-glucose. dTDP-glucose <=> dTDP-4-oxo-6-deoxy-D-glucose + H2O (R06513, EC 4.2.1.46). Catalysed by dTDP-glucose 4,6-dehydratase: rfbB (K4G22_02640), rfbB (K4G22_25750).
Step 3: dTDP-4-oxo-6-deoxy-D-glucose <=> dTDP-4-dehydro-beta-L-rhamnose. Reaction R06514. No gene is listed for this step.
Step 4: dTDP-4-dehydro-beta-L-rhamnose <=> dTDP-L-rhamnose. Reaction R02777. No gene is listed for this step.

Reaction sequence 88 (genes listed for only part of it):
Step 1: GMP <=> Guanosine. GMP + H2O <=> Guanosine + Orthophosphate (R01227, EC 3.1.3.5). Catalysed by 5'-nucleotidase: K4G22_11865; 5'-nucleotidase: K4G22_19380.
Step 2: Guanosine <=> Guanine. Guanosine + Orthophosphate <=> Guanine + alpha-D-Ribose 1-phosphate (R02147, EC 2.4.2.1). Catalysed by purine-nucleoside phosphorylase: K4G22_09940; purine-nucleoside/S-methyl-5'-thioadenosine phosphorylase / adenosine deaminase: pgeF.
Step 3: Guanine <=> Xanthine. Reaction R01676. No gene is listed for this step.
Step 4: Xanthine <=> Urate. Reaction R02103 or R02107. No gene is listed for this step.

Further reactions:
* Acetoacetyl-[acp] <=> (3R)-3-Hydroxybutanoyl-[acyl-carrier protein]. (3R)-3-Hydroxybutanoyl-[acyl-carrier protein] + NADP+ <=> Acetoacetyl-[acp] + NADPH + H+ (R04533, EC 1.1.1.100). Catalysed by 3-oxoacyl-[acyl-carrier protein] reductase: K4G22_00045, fabG, K4G22_00575, K4G22_11935, K4G22_26070, K4G22_29560.
* (3R)-3-Hydroxybutanoyl-[acyl-carrier protein] <=> But-2-enoyl-[acyl-carrier protein]. (3R)-3-Hydroxybutanoyl-[acyl-carrier protein] <=> But-2-enoyl-[acyl-carrier protein] + H2O (R04428, EC 4.2.1.59). Catalysed by 3-hydroxyacyl-[acyl-carrier-protein] dehydratase: K4G22_13480, K4G22_13520.
* Butyryl-[acp] + Malonyl-[acyl-carrier protein] <=> 3-Oxohexanoyl-[acp]. Butyryl-[acp] + Malonyl-[acyl-carrier protein] <=> 3-Oxohexanoyl-[acp] + CO2 + Acyl-carrier protein (R04952, EC 2.3.1.179). Catalysed by 3-oxoacyl-[acyl-carrier-protein] synthase II: K4G22_13495, K4G22_13505, K4G22_13530, K4G22_20425, K4G22_22755.
* 3-Oxohexanoyl-[acp] <=> (3R)-3-Hydroxyhexanoyl-[acyl-carrier protein]. (3R)-3-Hydroxyhexanoyl-[acyl-carrier protein] + NADP+ <=> 3-Oxohexanoyl-[acp] + NADPH + H+ (R04953, EC 1.1.1.100). Catalysed by 3-oxoacyl-[acyl-carrier protein] reductase: K4G22_00045, fabG, K4G22_00575, K4G22_11935, K4G22_26070, K4G22_29560.
* (3R)-3-Hydroxyhexanoyl-[acyl-carrier protein] <=> trans-Hex-2-enoyl-[acp]. (3R)-3-Hydroxyhexanoyl-[acyl-carrier protein] <=> trans-Hex-2-enoyl-[acp] + H2O (R04954, EC 4.2.1.59). Catalysed by 3-hydroxyacyl-[acyl-carrier-protein] dehydratase: K4G22_13480, K4G22_13520.
* Hexanoyl-[acp] + Malonyl-[acyl-carrier protein] <=> 3-Oxooctanoyl-[acp]. Hexanoyl-[acp] + Malonyl-[acyl-carrier protein] <=> 3-Oxooctanoyl-[acp] + CO2 + Acyl-carrier protein (R04957, EC 2.3.1.179). Catalysed by 3-oxoacyl-[acyl-carrier-protein] synthase II: K4G22_13495, K4G22_13505, K4G22_13530, K4G22_20425, K4G22_22755.
* 3-Oxooctanoyl-[acp] <=> (3R)-3-Hydroxyoctanoyl-[acyl-carrier protein]. (3R)-3-Hydroxyoctanoyl-[acyl-carrier protein] + NADP+ <=> 3-Oxooctanoyl-[acp] + NADPH + H+ (R04536, EC 1.1.1.100). Catalysed by 3-oxoacyl-[acyl-carrier protein] reductase: K4G22_00045, fabG, K4G22_00575, K4G22_11935, K4G22_26070, K4G22_29560.

This pathway is Metabolic pathways - Streptomyces profundus.
KEGG pathway sprf01100
